# Microbial metabolism in diverse environments - Porifericola rhodea (part 2 of 2)
KEGG pathway prho01120
Organism: Porifericola rhodea (Prokaryotes > Bacteria > Bacteroidota > Porifericola)
The steps and any description are KEGG's general ones. This genome's genes are matched to them by orthology.

Further reactions:
(S)-3-Hydroxybutanoyl-CoA <=> Acetoacetyl-CoA. (S)-3-Hydroxybutanoyl-CoA + NADP+ <=> Acetoacetyl-CoA + NADPH + H+ (R01976, EC 1.1.1.157). Catalysed by 3-hydroxybutyryl-CoA dehydrogenase: PZB74_17815.
L-Glutamate <=> L-Glutamine. 2 L-Glutamate + NADP+ <=> L-Glutamine + 2-Oxoglutarate + NADPH + H+ (R00114, EC 1.4.1.13). Catalysed by glutamate synthase (NADPH) large chain: gltB; glutamate synthase (NADPH) small chain: PZB74_05045.
L-Glutamate <=> 2-Oxoglutarate. L-Glutamate + NAD+ + H2O <=> 2-Oxoglutarate + Ammonia + NADH + H+ (R00243, EC 1.4.1.3). Catalysed by glutamate dehydrogenase (NAD(P)+): PZB74_05455, PZB74_13305.
2-Oxoglutarate <=> Succinyl-CoA. 2-Oxoglutarate + CoA + NAD+ <=> Succinyl-CoA + CO2 + NADH + H+ (R08549, EC 1.2.1.105). Catalysed by 2-oxoglutarate dehydrogenase E1 component: PZB74_07430; dihydrolipoyl dehydrogenase: lpdA; 2-oxoglutarate dehydrogenase E2 component (dihydrolipoamide succinyltransferase): odhB (PZB74_07425), PZB74_18485.
L-Glutamate <=> L-Glutamyl-tRNA(Glu). tRNA(Glu) + L-Glutamate + ATP <=> L-Glutamyl-tRNA(Glu) + Diphosphate + AMP (R05578, EC 6.1.1.17). Catalysed by glutamyl-tRNA synthetase: gltX (PZB74_06665).
L-Glutamyl-tRNA(Glu) <=> (S)-4-Amino-5-oxopentanoate. L-Glutamyl-tRNA(Glu) + NADPH + H+ <=> (S)-4-Amino-5-oxopentanoate + tRNA(Glu) + NADP+ (R04109, EC 1.2.1.70). Catalysed by glutamyl-tRNA reductase: hemA (PZB74_13665), hemA (PZB74_14985).
(S)-4-Amino-5-oxopentanoate <=> 5-Aminolevulinate. 5-Aminolevulinate <=> (S)-4-Amino-5-oxopentanoate (R02272, EC 5.4.3.8). Catalysed by glutamate-1-semialdehyde 2,1-aminomutase: hemL (PZB74_02380).
5-Aminolevulinate <=> Porphobilinogen. 2 5-Aminolevulinate <=> Porphobilinogen + 2 H2O (R00036, EC 4.2.1.24). Catalysed by porphobilinogen synthase: hemB (PZB74_16065).
Porphobilinogen <=> Hydroxymethylbilane. 4 Porphobilinogen + H2O <=> Hydroxymethylbilane + 4 Ammonia (R00084, EC 2.5.1.61). Catalysed by hydroxymethylbilane synthase: hemC (PZB74_15095).
Hydroxymethylbilane <=> Uroporphyrinogen III. Hydroxymethylbilane <=> Uroporphyrinogen III + H2O (R03165, EC 4.2.1.75). Catalysed by uroporphyrinogen-III synthase: PZB74_09935.
Uroporphyrinogen III <=> Precorrin 2. 2 S-Adenosyl-L-methionine + Uroporphyrinogen III <=> 2 S-Adenosyl-L-homocysteine + Precorrin 2 (R03194, EC 2.1.1.107). Catalysed by uroporphyrin-III C-methyltransferase: cobA (PZB74_15865).
3-Phospho-D-glycerate <=> 3-Phosphonooxypyruvate. 3-Phospho-D-glycerate + NAD+ <=> 3-Phosphonooxypyruvate + NADH + H+ (R01513, EC 1.1.1.95). Catalysed by D-3-phosphoglycerate dehydrogenase / 2-oxoglutarate reductase: PZB74_03430, serA (PZB74_14905).
Glycerone phosphate <=> Methylglyoxal. Glycerone phosphate <=> Methylglyoxal + Orthophosphate (R01016, EC 4.2.3.3). Catalysed by methylglyoxal synthase: PZB74_06690.
D-Ribose 5-phosphate <=> 5-Phospho-alpha-D-ribose 1-diphosphate. ATP + D-Ribose 5-phosphate <=> AMP + 5-Phospho-alpha-D-ribose 1-diphosphate (R01049, EC 2.7.6.1). Catalysed by ribose-phosphate pyrophosphokinase: PZB74_20185.
L-Serine <=> O-Acetyl-L-serine. L-Serine + Acetyl-CoA <=> O-Acetyl-L-serine + CoA (R00586, EC 2.3.1.30). Catalysed by serine O-acetyltransferase: PZB74_12175.
L-Serine <=> 5,10-Methylenetetrahydromethanopterin. L-Serine + 5,6,7,8-Tetrahydromethanopterin <=> 5,10-Methylenetetrahydromethanopterin + Glycine + H2O (R09099, EC 2.1.2.1). Catalysed by glycine hydroxymethyltransferase: PZB74_08220.
2-Phospho-D-glycerate <=> 3-Phospho-D-glycerate (R01518, EC 5.4.2.12). Catalysed by 2,3-bisphosphoglycerate-independent phosphoglycerate mutase: gpmI (PZB74_14950).
alpha-D-Glucose 6-phosphate <=> beta-D-Fructose 6-phosphate (R02740, EC 5.3.1.9). Catalysed by glucose-6-phosphate isomerase: pgi.
Homogentisate <=> 4-Maleylacetoacetate. Homogentisate + Oxygen <=> 4-Maleylacetoacetate (R02519, EC 1.13.11.5). Catalysed by homogentisate 1,2-dioxygenase: PZB74_08160.
D-Gluconic acid <=> 6-Phospho-D-gluconate. ATP + D-Gluconic acid <=> ADP + 6-Phospho-D-gluconate (R01737, EC 2.7.1.12). Catalysed by gluconokinase: PZB74_03060.
L-Aspartate 4-semialdehyde <=> (2S,4S)-4-Hydroxy-2,3,4,5-tetrahydrodipicolinate. L-Aspartate 4-semialdehyde + Pyruvate <=> (2S,4S)-4-Hydroxy-2,3,4,5-tetrahydrodipicolinate + H2O (R10147, EC 4.3.3.7). Catalysed by 4-hydroxy-tetrahydrodipicolinate synthase: dapA (PZB74_04565), PZB74_15585.
3-Hydroxypimeloyl-CoA <=> 3-Oxopimeloyl-CoA. 3-Hydroxypimeloyl-CoA + NAD+ <=> 3-Oxopimeloyl-CoA + NADH + H+ (R05305, EC 1.1.1.35). Catalysed by 3-hydroxyacyl-CoA dehydrogenase: PZB74_06140.
3-Oxopimeloyl-CoA <=> Glutaryl-CoA. 3-Oxopimeloyl-CoA + CoA <=> Glutaryl-CoA + Acetyl-CoA (R05586, EC 2.3.1.16). Catalysed by acetyl-CoA acyltransferase: PZB74_07440.
Ammonia <=> L-Glutamine. ATP + L-Glutamate + Ammonia <=> ADP + Orthophosphate + L-Glutamine (R00253, EC 6.3.1.2). Catalysed by glutamine synthetase: PZB74_06865, PZB74_17555.
Acrylic acid <=> Acrylamide. Acrylic acid + Ammonia <=> Acrylamide + H2O (R05551, EC 3.5.1.4). Catalysed by amidase: PZB74_21100.
3'-Phosphoadenylyl sulfate <=> Adenylyl sulfate. 3'-Phosphoadenylyl sulfate + H2O <=> Adenylyl sulfate + Orthophosphate (R00508, EC 3.1.3.7). Catalysed by 3'(2'), 5'-bisphosphate nucleotidase: cysQ (PZB74_06525); bifunctional oligoribonuclease and PAP phosphatase NrnA: PZB74_05865.
O-Succinyl-L-homoserine + Hydrogen sulfide <=> L-Homocysteine + Succinate (R01288, EC 2.5.1.-). Catalysed by O-succinylhomoserine sulfhydrylase: PZB74_15875.
Hydrogen sulfide <=> Polysulfide. n Hydrogen sulfide + n Quinone <=> Polysulfide + n Hydroquinone (R10152, EC 1.8.5.4). Catalysed by sulfide:quinone oxidoreductase: PZB74_19585.
Parapyruvate <=> Pyruvate. Parapyruvate <=> 2 Pyruvate (R00008, EC 4.1.3.17). Catalysed by 4-hydroxy-4-methyl-2-oxoglutarate aldolase: PZB74_10510.
D-Glucose 1-phosphate <=> UDP-glucose. UTP + D-Glucose 1-phosphate <=> Diphosphate + UDP-glucose (R00289, EC 2.7.7.9). Catalysed by UTP--glucose-1-phosphate uridylyltransferase: galU (PZB74_07535).
UDP-glucose <=> UDP-glucuronate. UDP-glucose + H2O + 2 NAD+ <=> UDP-glucuronate + 2 NADH + 2 H+ (R00286, EC 1.1.1.22). Catalysed by UDPglucose 6-dehydrogenase: PZB74_08385.
4-Carboxy-4-hydroxy-2-oxoadipate <=> Pyruvate + Oxaloacetate. 4-Carboxy-4-hydroxy-2-oxoadipate <=> Oxaloacetate + Pyruvate (R00350, EC 4.1.3.17). Catalysed by 4-hydroxy-4-methyl-2-oxoglutarate aldolase: PZB74_10510.
(R)-Lactate <=> Pyruvate. (R)-Lactate + NAD+ <=> Pyruvate + NADH + H+ (R00704, EC 1.1.1.28). Catalysed by D-lactate dehydrogenase: PZB74_11550.
Ethanol <=> Acetaldehyde. Ethanol + NADP+ <=> Acetaldehyde + NADPH + H+ (R00746, EC 1.1.1.2). Catalysed by alcohol dehydrogenase (NADP+): PZB74_03935.
Ethanol <=> Acetaldehyde. Ethanol + NAD+ <=> Acetaldehyde + NADH + H+ (R00754, EC 1.1.1.1). Catalysed by alcohol dehydrogenase: PZB74_17005.
D-Fructose 1-phosphate <=> Glycerone phosphate. D-Fructose 1-phosphate <=> Glycerone phosphate + D-Glyceraldehyde (R02568, EC 4.1.2.13). Catalysed by fructose-bisphosphate aldolase, class II: fbaA; fructose-bisphosphate aldolase, class I: PZB74_06915.
D-Glucose 1-phosphate <=> alpha-D-Glucose. D-Glucose 1-phosphate + H2O <=> alpha-D-Glucose + Orthophosphate (R00947, EC 3.1.3.10). Catalysed by glucose-1-phosphatase: PZB74_17240.
alpha-D-Glucose <=> beta-D-Glucose (R01602, EC 5.1.3.3). Catalysed by aldose 1-epimerase: PZB74_09490.
beta-D-Glucose <=> D-Glucono-1,5-lactone. beta-D-Glucose + NAD+ <=> D-Glucono-1,5-lactone + NADH + H+ (R01520, EC 1.1.1.47). Catalysed by glucose 1-dehydrogenase: PZB74_02455.
D-Glucono-1,5-lactone <=> D-Gluconic acid. D-Glucono-1,5-lactone + H2O <=> D-Gluconic acid (R01519, EC 3.1.1.17). Catalysed by gluconolactonase: PZB74_05560.
beta-D-Glucose <=> D-Glucono-1,5-lactone. beta-D-Glucose + NADP+ <=> D-Glucono-1,5-lactone + NADPH + H+ (R01521, EC 1.1.1.47). Catalysed by glucose 1-dehydrogenase: PZB74_02455.
beta-D-Glucose <=> beta-D-Glucose 6-phosphate. ATP + beta-D-Glucose <=> ADP + beta-D-Glucose 6-phosphate (R01600, EC 2.7.1.2). Catalysed by glucokinase: PZB74_05540.
alpha-D-Glucose <=> alpha-D-Glucose 6-phosphate. ATP + alpha-D-Glucose <=> ADP + alpha-D-Glucose 6-phosphate (R01786, EC 2.7.1.2). Catalysed by glucokinase: PZB74_05540.
D-Glucose 1-phosphate <=> alpha-D-Glucose 6-phosphate (R00959, EC 5.4.2.2). Catalysed by phosphoglucomutase: PZB74_10270.
myo-Inositol <=> 2,4,6/3,5-Pentahydroxycyclohexanone. myo-Inositol + NAD+ <=> 2,4,6/3,5-Pentahydroxycyclohexanone + NADH + H+ (R01183, EC 1.1.1.18). Catalysed by myo-inositol 2-dehydrogenase / D-chiro-inositol 1-dehydrogenase: PZB74_16320.
Benzoyl phosphate <=> Benzoate. Benzoyl phosphate + H2O <=> Benzoate + Orthophosphate (R01421, EC 3.6.1.7). Catalysed by acylphosphatase: PZB74_07085.
Cholesterol <=> Cholest-4-en-3-one. Cholesterol + Oxygen <=> Cholest-4-en-3-one + Hydrogen peroxide (R01459, EC 1.1.3.6). Catalysed by cholesterol oxidase: PZB74_12010.
D-Glucuronate <=> D-Fructuronate (R01482, EC 5.3.1.12). Catalysed by glucuronate isomerase: uxaC.
Pyridoxamine <=> Pyridoxal. Pyridoxamine + H2O + Oxygen <=> Pyridoxal + Ammonia + Hydrogen peroxide (R01710, EC 1.4.3.5). Catalysed by pyridoxamine 5'-phosphate oxidase: pdxH (PZB74_00075), PZB74_13495.
Pyridoxine <=> Pyridoxal. Pyridoxine + Oxygen <=> Pyridoxal + Hydrogen peroxide (R01711, EC 1.4.3.5). Catalysed by pyridoxamine 5'-phosphate oxidase: pdxH, PZB74_13495.
L-Homoserine <=> O-Phospho-L-homoserine. ATP + L-Homoserine <=> ADP + O-Phospho-L-homoserine (R01771, EC 2.7.1.39). Catalysed by homoserine kinase: PZB74_06135.
O-Phospho-L-homoserine <=> L-Threonine. O-Phospho-L-homoserine + H2O <=> L-Threonine + Orthophosphate (R01466, EC 4.2.3.1). Catalysed by threonine synthase: thrC (PZB74_06130).
L-Threonine <=> Glycine. L-Threonine <=> Glycine + Acetaldehyde (R00751, EC 4.1.2.48). Catalysed by threonine aldolase: PZB74_20140.
L-Homoserine <=> L-Aspartate 4-semialdehyde. L-Homoserine + NAD+ <=> L-Aspartate 4-semialdehyde + NADH + H+ (R01773, EC 1.1.1.3). Catalysed by bifunctional aspartokinase / homoserine dehydrogenase 1: thrA.
L-Homoserine <=> L-Aspartate 4-semialdehyde. L-Homoserine + NADP+ <=> L-Aspartate 4-semialdehyde + NADPH + H+ (R01775, EC 1.1.1.3). Catalysed by bifunctional aspartokinase / homoserine dehydrogenase 1: thrA.
L-Homoserine <=> O-Succinyl-L-homoserine. Succinyl-CoA + L-Homoserine <=> CoA + O-Succinyl-L-homoserine (R01777, EC 2.3.1.46). Catalysed by homoserine O-acetyltransferase/O-succinyltransferase: metX (PZB74_14320).
L-Rhamnose <=> L-Rhamnulose (R02437, EC 5.3.1.14). Catalysed by L-rhamnose isomerase / sugar isomerase: PZB74_09340.
epsilon-Caprolactone <=> 6-Hydroxyhexanoic acid. epsilon-Caprolactone + H2O <=> 6-Hydroxyhexanoic acid (R03751, EC 3.1.1.17). Catalysed by gluconolactonase: PZB74_05560.
6-Hydroxyhexanoic acid <=> Adipate semialdehyde. 6-Hydroxyhexanoic acid + NADP+ <=> Adipate semialdehyde + NADPH + H+ (R05231, EC 1.1.1.2). Catalysed by alcohol dehydrogenase (NADP+): PZB74_03935.
LL-2,6-Diaminoheptanedioate <=> meso-2,6-Diaminoheptanedioate (R02735, EC 5.1.1.7). Catalysed by diaminopimelate epimerase: dapF (PZB74_14060).
meso-2,6-Diaminoheptanedioate <=> L-Lysine. meso-2,6-Diaminoheptanedioate <=> L-Lysine + CO2 (R00451, EC 4.1.1.20). Catalysed by diaminopimelate decarboxylase: lysA (PZB74_07135).
D-Allose 6-phosphate <=> D-Allulose 6-phosphate (R09030, EC 5.3.1.6). Catalysed by ribose 5-phosphate isomerase B: rpiB, PZB74_19995.
3-Hydroxy-3-(4-methylpent-3-en-1-yl)glutaryl-CoA <=> 7-Methyl-3-oxo-6-octenoyl-CoA. 3-Hydroxy-3-(4-methylpent-3-en-1-yl)glutaryl-CoA <=> 7-Methyl-3-oxo-6-octenoyl-CoA + Acetate (R08090, EC 4.1.3.4). Catalysed by hydroxymethylglutaryl-CoA lyase: PZB74_16365.
7-Methyl-3-oxo-6-octenoyl-CoA <=> 5-Methylhex-4-enoyl-CoA + Acetyl-CoA. 7-Methyl-3-oxo-6-octenoyl-CoA + CoA <=> 5-Methylhex-4-enoyl-CoA + Acetyl-CoA (R08091, EC 2.3.1.16). Catalysed by acetyl-CoA acyltransferase: PZB74_07440.
5-Methyl-3-oxo-4-hexenoyl-CoA <=> 3-Methylcrotonyl-CoA. 5-Methyl-3-oxo-4-hexenoyl-CoA + CoA <=> 3-Methylcrotonyl-CoA + Acetyl-CoA (R08095, EC 2.3.1.16). Catalysed by acetyl-CoA acyltransferase: PZB74_07440.
2,3,4,5-Tetrahydrodipicolinate <=> (2S,4S)-4-Hydroxy-2,3,4,5-tetrahydrodipicolinate. 2,3,4,5-Tetrahydrodipicolinate + NAD+ + H2O <=> (2S,4S)-4-Hydroxy-2,3,4,5-tetrahydrodipicolinate + NADH + H+ (R04198, EC 1.17.1.8). Catalysed by 4-hydroxy-tetrahydrodipicolinate reductase: dapB (PZB74_16025).
2,3,4,5-Tetrahydrodipicolinate <=> (2S,4S)-4-Hydroxy-2,3,4,5-tetrahydrodipicolinate. 2,3,4,5-Tetrahydrodipicolinate + NADP+ + H2O <=> (2S,4S)-4-Hydroxy-2,3,4,5-tetrahydrodipicolinate + NADPH + H+ (R04199, EC 1.17.1.8). Catalysed by 4-hydroxy-tetrahydrodipicolinate reductase: dapB.
Protoanemonin <=> cis-Acetylacrylate. Protoanemonin + H2O <=> cis-Acetylacrylate (R05510, EC 3.1.1.45). Catalysed by carboxymethylenebutenolidase: PZB74_13630.
2,3,4,5-Tetrahydrodipicolinate <=> N-Succinyl-2-L-amino-6-oxoheptanedioate. Succinyl-CoA + 2,3,4,5-Tetrahydrodipicolinate + H2O <=> CoA + N-Succinyl-2-L-amino-6-oxoheptanedioate (R04365, EC 2.3.1.117). Catalysed by 2,3,4,5-tetrahydropyridine-2,6-dicarboxylate N-succinyltransferase: PZB74_17805.
N-Succinyl-LL-2,6-diaminoheptanedioate <=> N-Succinyl-2-L-amino-6-oxoheptanedioate. N-Succinyl-LL-2,6-diaminoheptanedioate + 2-Oxoglutarate <=> N-Succinyl-2-L-amino-6-oxoheptanedioate + L-Glutamate (R04475, EC 2.6.1.17). Catalysed by acetylornithine/N-succinyldiaminopimelate aminotransferase: PZB74_00080.
cis-4-Carboxymethylenebut-2-en-4-olide <=> 2-Maleylacetate. cis-4-Carboxymethylenebut-2-en-4-olide + H2O <=> 2-Maleylacetate (R03893, EC 3.1.1.45). Catalysed by carboxymethylenebutenolidase: PZB74_13630.
Chloroacetaldehyde <=> Chloroacetic acid. Chloroacetaldehyde + NAD+ + H2O <=> Chloroacetic acid + NADH + H+ (R05286, EC 1.2.1.3). Catalysed by aldehyde dehydrogenase (NAD+): PZB74_01085, PZB74_14470.
Chloroacetic acid <=> Glycolate. Chloroacetic acid + H2O <=> Glycolate + Hydrochloric acid (R05287, EC 3.8.1.2). Catalysed by 2-haloacid dehalogenase: PZB74_06860.
trans-3-Chloro-2-propene-1-ol <=> trans-3-Chloroallyl aldehyde. trans-3-Chloro-2-propene-1-ol + NAD+ <=> trans-3-Chloroallyl aldehyde + NADH + H+ (R05233, EC 1.1.1.1). Catalysed by alcohol dehydrogenase: PZB74_17005.
trans-3-Chloroallyl aldehyde <=> trans-3-Chloroacrylic acid. trans-3-Chloroallyl aldehyde + H2O <=> trans-3-Chloroacrylic acid + 2 H+ (R05237, EC 1.2.1.3). Catalysed by aldehyde dehydrogenase (NAD+): PZB74_01085, PZB74_14470.
cis-3-Chloro-2-propene-1-ol <=> cis-3-Chloroallyl aldehyde. cis-3-Chloro-2-propene-1-ol + NAD+ <=> cis-3-Chloroallyl aldehyde + NADH + H+ (R05234, EC 1.1.1.1). Catalysed by alcohol dehydrogenase: PZB74_17005.
cis-3-Chloroallyl aldehyde <=> cis-3-Chloroacrylic acid. cis-3-Chloroallyl aldehyde + H2O <=> cis-3-Chloroacrylic acid + 2 H+ (R05238, EC 1.2.1.3). Catalysed by aldehyde dehydrogenase (NAD+): PZB74_01085, PZB74_14470.
Benzoylacetyl-CoA <=> Benzoyl-CoA. Benzoylacetyl-CoA + CoA <=> Benzoyl-CoA + Acetyl-CoA (R05506, EC 2.3.1.16). Catalysed by acetyl-CoA acyltransferase: PZB74_07440.
cis-2-Chloro-4-carboxymethylenebut-2-en-1,4-olide <=> 2-Chloromaleylacetate. cis-2-Chloro-4-carboxymethylenebut-2-en-1,4-olide + H2O <=> 2-Chloromaleylacetate (R05511, EC 3.1.1.45). Catalysed by carboxymethylenebutenolidase: PZB74_13630.
trans-4-Carboxymethylenebut-2-en-4-olide <=> 2-Maleylacetate. trans-4-Carboxymethylenebut-2-en-4-olide + H2O <=> 2-Maleylacetate (R06838, EC 3.1.1.45). Catalysed by carboxymethylenebutenolidase: PZB74_13630.
D-Mannonate <=> 2-Dehydro-3-deoxy-D-gluconate. D-Mannonate <=> 2-Dehydro-3-deoxy-D-gluconate + H2O (R05606, EC 4.2.1.8). Catalysed by mannonate dehydratase: uxuA (PZB74_03065), uxuA (PZB74_22130); mannonate dehydratase: PZB74_00950.
2,5-Dichloro-carboxymethylenebut-2-en-4-olide <=> 2,5-Dichloro-4-oxohex-2-enedioate. 2,5-Dichloro-carboxymethylenebut-2-en-4-olide + H2O <=> 2,5-Dichloro-4-oxohex-2-enedioate (R06835, EC 3.1.1.45). Catalysed by carboxymethylenebutenolidase: PZB74_13630.
1-Hydroxymethylnaphthalene <=> 1-Naphthaldehyde. 1-Hydroxymethylnaphthalene + NAD+ <=> 1-Naphthaldehyde + NADH + H+ (R06917, EC 1.1.1.1). Catalysed by alcohol dehydrogenase: PZB74_17005.
(2-Naphthyl)methanol <=> 2-Naphthaldehyde. (2-Naphthyl)methanol + NAD+ <=> 2-Naphthaldehyde + NADH + H+ (R06927, EC 1.1.1.1). Catalysed by alcohol dehydrogenase: PZB74_17005.
2-Phenylacetamide <=> Phenylacetic acid. 2-Phenylacetamide + H2O <=> Phenylacetic acid + Ammonia (R02540, EC 3.5.1.4). Catalysed by amidase: PZB74_21100.
Phenylacetonitrile <=> Phenylacetic acid. Phenylacetonitrile + 2 H2O <=> Phenylacetic acid + Ammonia (R07855, EC 3.5.5.1). Catalysed by nitrilase: PZB74_04780.
Benzonitrile <=> Benzoate. Benzonitrile + 2 H2O <=> Benzoate + Ammonia (R05591, EC 3.5.5.1). Catalysed by nitrilase: PZB74_04780.
Benzamide <=> Benzoate. Benzamide + H2O <=> Benzoate + Ammonia (R05590, EC 3.5.1.4). Catalysed by amidase: PZB74_21100.
Trinitrotoluene <=> 4-Hydroxylamino-2,6-dinitrotoluene. Trinitrotoluene + 2 NADPH + 2 H+ <=> 4-Hydroxylamino-2,6-dinitrotoluene + 2 NADP+ + H2O (R08014, EC 1.-.-.-). Catalysed by N-ethylmaleimide reductase: PZB74_21670.
Trinitrotoluene <=> 4-Hydroxylamino-2,6-dinitrotoluene. Trinitrotoluene + 2 NADH + 2 H+ <=> 4-Hydroxylamino-2,6-dinitrotoluene + 2 NAD+ + H2O (R08017, EC 1.-.-.-). Catalysed by N-ethylmaleimide reductase: PZB74_21670.
Trinitrotoluene <=> 2-Hydroxylamino-4,6-dinitrotoluene. Trinitrotoluene + 2 NADH + 2 H+ <=> 2-Hydroxylamino-4,6-dinitrotoluene + 2 NAD+ + H2O (R08042, EC 1.-.-.-). Catalysed by N-ethylmaleimide reductase: PZB74_21670.
5-Fluoromuconolactone <=> 2-Maleylacetate. 5-Fluoromuconolactone + H2O <=> 2-Maleylacetate + Hydrofluoric acid (R08120, EC 3.1.1.45). Catalysed by carboxymethylenebutenolidase: PZB74_13630.
4-Fluoromuconolactone <=> 2-Maleylacetate. 4-Fluoromuconolactone + H2O <=> 2-Maleylacetate + Hydrofluoric acid (R08121, EC 3.1.1.45). Catalysed by carboxymethylenebutenolidase: PZB74_13630.
L-Fucono-1,5-lactone <=> L-Fuconate. L-Fucono-1,5-lactone + H2O <=> L-Fuconate (R10689, EC 3.1.1.120). Catalysed by L-fucono-1,5-lactonase: PZB74_01145.
L-Fuconate <=> 2-Dehydro-3-deoxy-L-fuconate. L-Fuconate <=> 2-Dehydro-3-deoxy-L-fuconate + H2O (R03688, EC 4.2.1.68). Catalysed by L-fuconate dehydratase: PZB74_12050.
2,3,5-Trichlorodienelactone <=> 2,3,5-Trichloromaleylacetate. 2,3,5-Trichlorodienelactone + H2O <=> 2,3,5-Trichloromaleylacetate (R09136, EC 3.1.1.45). Catalysed by carboxymethylenebutenolidase: PZB74_13630.
3-Chloro-2-methyldienelactone <=> 3-Chloro-2-methylmaleylacetate. 3-Chloro-2-methyldienelactone + H2O <=> 3-Chloro-2-methylmaleylacetate (R09220, EC 3.1.1.45). Catalysed by carboxymethylenebutenolidase: PZB74_13630.
2-Chloro-5-methyl-cis-dienelactone <=> 2-Chloro-5-methylmaleylacetate. 2-Chloro-5-methyl-cis-dienelactone + H2O <=> 2-Chloro-5-methylmaleylacetate (R09222, EC 3.1.1.45). Catalysed by carboxymethylenebutenolidase: PZB74_13630.
1D-chiro-Inositol <=> 1-Keto-D-chiro-inositol. 1D-chiro-Inositol + NAD+ <=> 1-Keto-D-chiro-inositol + NADH + H+ (R09951, EC 1.1.1.369). Catalysed by myo-inositol 2-dehydrogenase / D-chiro-inositol 1-dehydrogenase: PZB74_16320.
1-Keto-D-chiro-inositol <=> 2,4,6/3,5-Pentahydroxycyclohexanone (R09952, EC 5.3.99.11). Catalysed by 2-keto-myo-inositol isomerase: PZB74_06840.
beta-L-Fucopyranose <=> L-Fucono-1,5-lactone. beta-L-Fucopyranose + NADP+ <=> L-Fucono-1,5-lactone + NADPH + H+ (R13105, EC 1.1.1.435). Catalysed by L-fucose dehydrogenase: PZB74_01150.
3,24-Dioxocholest-4-en-26-oyl-CoA <=> 3-Oxochol-4-en-24-oyl-CoA. 3,24-Dioxocholest-4-en-26-oyl-CoA + CoA <=> 3-Oxochol-4-en-24-oyl-CoA + Propanoyl-CoA (R13467, EC 2.3.1.16). Catalysed by acetyl-CoA acyltransferase: PZB74_07440.
3,22-Dioxochol-4-en-24-oyl-CoA <=> 3-Oxopregnene-20-carboxyl-CoA. 3,22-Dioxochol-4-en-24-oyl-CoA + CoA <=> 3-Oxopregnene-20-carboxyl-CoA + Acetyl-CoA (R13471, EC 2.3.1.16). Catalysed by acetyl-CoA acyltransferase: PZB74_07440.
3-[(3aS,4S,5R,7aS)-5-Hydroxy-7a-methyl-1-oxooctahydro-1H-inden-4-yl]-3-oxopropanoyl-CoA <=> (3aS,4S,5R,7aS)-5-Hydroxy-7a-methyl-1-oxooctahydro-1H-indene-4-carboxyl-CoA + Acetyl-CoA. 3-[(3aS,4S,5R,7aS)-5-Hydroxy-7a-methyl-1-oxooctahydro-1H-inden-4-yl]-3-oxopropanoyl-CoA + CoA <=> (3aS,4S,5R,7aS)-5-Hydroxy-7a-methyl-1-oxooctahydro-1H-indene-4-carboxyl-CoA + Acetyl-CoA (R13479, EC 2.3.1.16). Catalysed by acetyl-CoA acyltransferase: PZB74_07440.
9-Carboxy-6-methyl-3,7-dioxononanoyl-CoA <=> 7-Carboxy-4-methyl-5-oxoheptanoyl-CoA. 9-Carboxy-6-methyl-3,7-dioxononanoyl-CoA + CoA <=> 7-Carboxy-4-methyl-5-oxoheptanoyl-CoA + Acetyl-CoA (R13483, EC 2.3.1.16). Catalysed by acetyl-CoA acyltransferase: PZB74_07440.

Other genes on the map:
PZB74_00970: 2Fe-2S iron-sulfur cluster-binding protein [K04755]

Modules complete in this genome:
Pentose phosphate pathway (Pentose phosphate cycle) (M00004)
Pentose phosphate pathway, oxidative phase, glucose-6P => ribulose-5P (M00006)
Pentose phosphate pathway, non-oxidative phase, fructose-6P => ribose-5P (M00007)
Assimilatory nitrate reduction, nitrate => ammonia (M00531)
Phosphate acetyltransferase-acetate kinase pathway, acetyl-CoA => acetate (M00579)
CAM (Crassulacean acid metabolism), dark (M00168)

Related pathways:
Glycolysis / Gluconeogenesis; Citrate cycle (TCA cycle); Pentose phosphate pathway; Fructose and mannose metabolism; Ascorbate and aldarate metabolism; Purine metabolism; Glycine, serine and threonine metabolism; Lysine biosynthesis; Lysine degradation; Tyrosine metabolism; Phenylalanine metabolism; Chlorocyclohexane and chlorobenzene degradation; Benzoate degradation; Fluorobenzoate degradation; Inositol phosphate metabolism; Pyruvate metabolism; Toluene degradation; Chloroalkane and chloroalkene degradation; Naphthalene degradation; Aminobenzoate degradation; Glyoxylate and dicarboxylate metabolism; Nitrotoluene degradation; Styrene degradation; Methane metabolism; Carbon fixation by Calvin cycle; Other carbon fixation pathways; Vitamin B6 metabolism; Nicotinate and nicotinamide metabolism; Pinene, camphor and geraniol degradation; Nitrogen metabolism; Sulfur metabolism; Caprolactam degradation
